assimilatory sulfate reduction III in an organism or community that the file does not name
Subsystem of ecoli_k12 (kshitijtandon/fisabio-gapseq-workshop), a genome-scale metabolic model of an organism or community that the file does not name. It holds 4 reactions and 4 genes.

- ATP + Sulfate <=> PPi + APS in the cytosol. ATP:sulfate adenylyltransferase (EC 2.7.7.4), encoded by NP_417231.1 and NP_417232.1. KEGG R00529; MetaNetX MNXR104240.
- 3 H+ + 3 NADPH + Sulfite => 3 H2O + 3 NADP + H2S in the cytosol. hydrogen-sulfide:NADP+ oxidoreductase (EC 1.8.1.2), encoded by NP_417243.1 and NP_417244.1. KEGG R00858; MetaNetX MNXR104650.
- 3 H2O + 4 NADP + Selenide <=> 2 H+ + 4 NADPH + Selenite in the cytosol. Hydrogen selenide:NADP+ oxidoreductase (EC 1.8.1.2), encoded by NP_417243.1 and NP_417244.1.
- ATP + Selenate => PPi + H+ + Adenylylselenate in the cytosol. ATP:selenate adenylyltransferase (EC 2.7.7.4), encoded by NP_417231.1 and NP_417232.1. KEGG R04929; MetaNetX MNXR109227.